Paracoccus_lumpedNitrification_completeMedia (Riemer1818/cattlelyst_models_2021): Fructose and mannose metabolism
Organism: Paracoccus denitrificans
10 reactions and 10 genes.
The model file names no subsystems; reactions are grouped by the subsystem or pathway that their identifiers have in BiGG, VMH, KEGG or MetaCyc, so a group may be only a fragment of its pathway.

1. ATP:D-fructose-1-phosphate 6-phosphotransferase (rxn01492_c0), EC 2.7.1.56
   ATP + D-fructose-1-phosphate <-> ADP + H+ + D-fructose-1,6-bisphosphate  (cytosol_0)
   Genes: unknown gene and fig|266.10.peg.838

2. ATP:6-deoxy-L-galactose 1-phosphotransferase (rxn02262_c0), EC 2.7.1.52
   ATP + L-Fucose <-> ADP + H+ + L-Fucose 1-phosphate  (cytosol_0)
   Genes: fig|266.10.peg.838

3. D-Fructose 1-phosphate D-glyceraldehyde-3-phosphate-lyase (rxn01870_c0), EC 4.1.2.13
   D-fructose-1-phosphate <-> Glycerone-phosphate + D-Glyceraldehyde  (cytosol_0)
   Genes: fig|266.10.peg.4054

4. ATP:D-glyceraldehyde 3-phosphotransferase (rxn00780_c0), EC 2.7.1.28
   ATP + D-Glyceraldehyde <-> ADP + H+ + Glyceraldehyde3-phosphate  (cytosol_0)
   Genes: fig|266.10.peg.4383

5. GDP-L-fucose:NADP+ 4-oxidoreductase (3,5-epimerizing) (rxn03962_c0), EC 1.1.1.271
   NADP + GDP-L-fucose <-> NADPH + H+ + GDP-4-dehydro-D-rhamnose  (cytosol_0)
   Genes: fig|266.10.peg.3149

6. D-Glucitol:NAD+ 2-oxidoreductase (rxn00634_c0), EC 1.1.1.124, 1.1.1.138, 1.1.1.14
   NAD + Sorbitol <-> NADH + H+ + D-Fructose  (cytosol_0)
   Genes: fig|266.10.peg.3301

7. D-Mannitol:NAD+ 2-oxidoreductase (rxn00629_c0), EC 1.1.1.11, 1.1.1.124, 1.1.1.138
   NAD + D-Mannitol <-> NADH + H+ + D-Fructose  (cytosol_0)
   Genes: fig|266.10.peg.935

8. D-Mannose 6-phosphate 1,6-phosphomutase (rxn01329_c0), EC 5.4.2.8
   D-mannose-6-phosphate <-> D-Mannose1-phosphate  (cytosol_0)
   Genes: fig|266.10.peg.4692 or fig|266.10.peg.4947

9. GTP:alpha-D-mannose-1-phosphate guanylyltransferase (rxn00641_c0), EC 2.7.7.13
   GTP + D-Mannose1-phosphate <-> PPi + GDP-mannose  (cytosol_0)
   Genes: fig|266.10.peg.2120 or fig|266.10.peg.2120

10. GDP mannose 4 6 hydro lyase GDP 4 dehydro 6 deoxy D mannose forming (rxn00642_c0), EC 4.2.1.47
   GDP-mannose -> H2O + GDP-4-dehydro-D-rhamnose  (cytosol_0)
   Genes: fig|266.10.peg.3150